1114 (emmaatlls/git_repository_emma): Pyruvate metabolism
Organism: an organism or community that the file does not name
13 reactions and 14 genes.
The model file names no subsystems; reactions are grouped by the subsystem or pathway that their identifiers have in BiGG, VMH, KEGG or MetaCyc, so a group may be only a fragment of its pathway.

1. Acetate kinase, EC 2.7.2.1, 2.7.2.15
   Acetate + ATP <-> Acetyl phosphate + ADP  (cytosol)
   Genes: OCMEHE_02396 or OCMEHE_02397

2. Phosphotransacetylase, EC 2.3.1.8
   Acetyl-CoA + Phosphate <-> Acetyl phosphate + Coenzyme A  (cytosol)
   Genes: OCMEHE_02398

3. 2-alpha-Hydroxyethylthiamine diphosphate lipoamide
   Hydroxy ethyl Thiamin diphosphate + Lipoamide <-> S-Acetyldihydrolipoamide + Thiamine diphosphate  (cytosol)
   Genes: OCMEHE_01589

4. Acetyl-CoA synthetase, EC 6.2.1.1
   Acetate + ATP + Coenzyme A -> Acetyl-CoA + AMP + Diphosphate  (cytosol)
   Genes: OCMEHE_00340 or OCMEHE_00467

5. Alcohol dehydrogenase (L-lactaldehyde), EC 1.1.1.21, 1.1.1.6, 1.1.1.78
   L-Lactaldehyde + Nicotinamide adenine dinucleotide <-> H+ + Methylglyoxal + Nicotinamide adenine dinucleotide - reduced  (cytosol)

6. (S)-Malate:(acceptor) oxidoreductase, EC 1.1.5.4
   Flavin adenine dinucleotide oxidized + L-Malate -> Flavin adenine dinucleotide reduced + Oxaloacetate  (cytosol)
   Genes: OCMEHE_00478

7. Oxaloacetate decarboxylase, EC 1.1.1.38, 1.1.1.40, 4.1.1.3
   H+ + Oxaloacetate -> CO2 + Pyruvate  (cytosol)
   Genes: OCMEHE_00522

8. D3AIBT
   D-3-Amino-isobutanoate + Pyruvate <-> 2-Methyl-3-oxopropanoate + L-Alanine  (cytosol)

9. D-lactate dehydrogenase, EC 1.1.1.28
   D-Lactate + Nicotinamide adenine dinucleotide <-> H+ + Nicotinamide adenine dinucleotide - reduced + Pyruvate  (cytosol)
   Genes: OCMEHE_02270

10. L LACD
   2 Ferricytochrome c C42H52FeN8O6S2 + L-Lactate -> 2 Ferrocytochrome c C42H53FeN8O6S2 + Pyruvate  (cytosol)
   Genes: OCMEHE_01122

11. Sodium transport out via ABC system, EC 3.6.3.15, 3.6.3.7
   ATP [cytosol] + H2O [cytosol] + Sodium [cytosol] -> ADP [cytosol] + H+ [cytosol] + Sodium [extracellular space] + Phosphate [cytosol]
   Genes: OCMEHE_00122

12. Alcohol dehydrogenase  reverse rxn  acetaldehyde   ethanol, EC 1.1.1.1, 1.1.1.71
   Acetaldehyde + H+ + Nicotinamide adenine dinucleotide - reduced <-> Ethanol + Nicotinamide adenine dinucleotide  (cytosol)
   Genes: OCMEHE_01521 or OCMEHE_02405

13. Alcohol dehydrogenase (ethanol), EC 1.1.1.1, 1.1.1.71
   Ethanol + Nicotinamide adenine dinucleotide <-> Acetaldehyde + H+ + Nicotinamide adenine dinucleotide - reduced  (cytosol)
   Genes: OCMEHE_02271 or OCMEHE_02405

Genes: OCMEHE_02396, OCMEHE_02397, OCMEHE_01589, OCMEHE_00340, OCMEHE_00467, OCMEHE_01521, OCMEHE_02405, OCMEHE_02271, OCMEHE_00478, OCMEHE_02270, OCMEHE_01122, OCMEHE_00122, OCMEHE_00522, OCMEHE_02398